KBase model GCF_000227665.2: Glyoxylate and dicarboxylate metabolism
Organism: Thiomicrospira aerophila AL3
3 reactions and 3 genes.
The model file names no subsystems; reactions are grouped by the subsystem or pathway that their identifiers have in BiGG, VMH, KEGG or MetaCyc, so a group may be only a fragment of its pathway.

reaction | equation | compartment | EC | gene rule | PMID
hydrogen-peroxide:hydrogen-peroxide oxidoreductase | 2 H2O2 => 2 H2O + O2 | cytosol | 1.11.1.21, 1.11.1.6 | THIAE_RS01885 | -
10-Formyltetrahydrofolate amidohydrolase | H2O + 10-Formyltetrahydrofolate => Formate + H+ + Tetrahydrofolate | cytosol | 3.5.1.10 | THIAE_RS00380 | -
2-Phosphoglycolate phosphohydrolase | H2O + 2-Phosphoglycolate => Phosphate + Glycolate | cytosol | 3.1.3.18 | THIAE_RS00605 | -